Ascorbate and aldarate metabolism in Escherichia coli 99 0848
Subsystem of AGORA2 Escherichia coli 99 0848, a genome-scale metabolic model of Escherichia coli 99 0848, version 2.01. It holds 8 reactions and 12 genes.

1. 2-Dehydro-3-deoxy-L-arabinonate hydro-lyase (2DDPENTHL), EC 4.2.1.43
   2-Dehydro-3-deoxy-L-pentonate => 2,5-Dioxopentanoate + H2O  (cytosol)
   Genes: WP_000048190.1 or EC990848_RS11505 or EC990848_RS11540 or WP_000169624.1

2. L-ascorbate 6-phosphate lactonase (ASCBPL), EC 3.1.1.-
   L-ascorbate-6-phosphate + H2O => 3-keto-L-gulonate-6-phosphate + H+  (cytosol)
   Genes: EC990848_RS00980

3. galactarate dehydratase (GALCTD), EC 4.2.1.42
   D-Galactarate => 5-Dehydro-4-deoxy-D-glucarate + H2O  (cytosol)
   Genes: EC990848_RS06055 or (WP_001226597.1 or EC990848_RS02635)

4. 5-dehydro-4-deoxyglucarate aldolase (GLCRAL), EC 4.1.2.20
   5-Dehydro-4-deoxy-D-glucarate => 2-Hydroxy-3-oxopropanoate + Pyruvate  (cytosol)
   Genes: EC990848_RS06065

5. 2-dehydro-3-deoxyglucarate aldolase (EC 4.1.2.20) (2DH3DGLCA)
   2-Hydroxy-3-oxopropanoate + Pyruvate <=> 2-Dehydro-3-deoxy-D-glucarate  (cytosol)
   Genes: EC990848_RS06065

6. glucarate dehydratase (GLCRD), EC 4.2.1.40
   D-glucarate(2-) => 5-Dehydro-4-deoxy-D-glucarate + H2O  (cytosol)
   Genes: EC990848_RS07800 or WP_000098255.1

7. D-glucarate hydro-lyase (GLCRHL), EC 4.2.1.40
   D-glucarate(2-) => 2-Dehydro-3-deoxy-D-glucarate + H2O  (cytosol)
   Genes: WP_000098255.1 or EC990848_RS07800

8. L-Gulono-1,4-lactone lactonohydrolase (LGCN14LACH)
   L-gulono-1,4-lactone + H2O <=> L-gulonate + H+  (cytosol)
   Genes: WP_000635546.1